Taurine and hypotaurine metabolism in Helicobacter pylori (strain 52)
Subsystem of Path2Models BMID000000142835, a genome-scale metabolic model of Helicobacter pylori (strain 52). It holds 3 reactions and 4 genes.
The model assigns no subsystems; reactions are grouped by the KEGG pathway of their KEGG reaction, so a group may be only a fragment of its pathway. Arrows are two-way because the pipeline did not curate directions.

1. L-Alanine:NAD+ oxidoreductase (deaminating), EC 1.4.1.1
   H2O + L-alanine zwitterion + NAD(+) <=> H(+) + NADH(2-) + NH4(+) + pyruvate  (intracellular)
   Genes: HPKB_1443

2. L-glutamate:NAD+ oxidoreductase (deaminating), EC 1.4.1.2, 1.4.1.3, 1.4.1.4
   H2O + NAD(+) + L-glutamate <=> H(+) + NADH(2-) + NH4(+) + 2-oxoglutarate  (intracellular)
   Genes: HPKB_1003 or HPKB_0674

3. (5-L-glutamyl)-peptide:taurine 5-glutamyltransferase, EC 2.3.2.2
   taurine + (5-L-Glutamyl)-peptide <=> a peptide + 5-Glutamyl-taurine  (intracellular)
   Genes: HPKB_1048